Novobiocin biosynthesis - Bacillus sp. Pc3
KEGG pathway bacp00401
Organism: Bacillus sp. Pc3 (Prokaryotes > Bacteria > Bacilli > Bacillus)
Derived from the reference map by orthology, which does not show that the pathway is active here.
Only part of this genome's gene assignments is listed here.
Class: Metabolism > Biosynthesis of other secondary metabolites

Reactions:
* L-Tyrosine <=> 3-(4-Hydroxyphenyl)pyruvate. L-Tyrosine + 2-Oxoglutarate <=> 3-(4-Hydroxyphenyl)pyruvate + L-Glutamate (R00734, EC 2.6.1.1, 2.6.1.9). Catalysed by aspartate aminotransferase: SB24_18450; histidinol-phosphate aminotransferase: SB24_18325; aspartate aminotransferase: SB24_04980.
* Prephenate => 3-(4-Hydroxyphenyl)pyruvate. Prephenate + NAD+ <=> 3-(4-Hydroxyphenyl)pyruvate + CO2 + NADH + H+ (R01728, EC 1.3.1.12). Catalysed by prephenate dehydrogenase: SB24_18330.
